De Novo Triacylglycerol Biosynthesis TG(18:2(9Z,12Z)/22:0/20:3(8Z,11Z,14Z)) (SMP0033282, PW034184)

Organism: Homo sapiens
Category: Metabolic

Description
A triglyceride (TG, triacylglycerol, TAG, or triacylglyceride) is an ester derived from glycerol and three fatty acids. Triglycerides are the main constituents of body fat in humans and other animals, as well as vegetable fat. They are also present in the blood to enable the bidirectional transference of adipose fat and blood glucose from the liver, and are a major component of human skin oils. (Wikipedia) De novo biosynthesis of triglycerides is also known as the phosphatidic acid pathway, and it is mainly associated with the liver and adipose tissue. All membrane-localized enzymes are coloured dark green in the image. First, dihydroxyacetone phosphate (or glycerone phosphate) from glycolysis is used by the cytosolic enzyme glycerol-3-phosphate dehydrogenase [NAD(+)] to synthesize sn-glycerol 3-phosphate. Second, the mitochondrial outer membrane enzyme glycerol-3-phosphate acyltransferase esterifies an acyl-group to the sn-1 position of sn-glycerol 3-phosphate to form 1-acyl-sn-glycerol 3-phosphate (lysophosphatidic acid or LPA). The next three steps are localized to the endoplasmic reticulum membrane. The enzyme 1-acyl-sn-glycerol-3-phosphate acyltransferase converts LPA into phosphatidic acid (1,2-diacyl-sn-glycerol 3-phosphate) by esterifying an acyl-group to the sn-2 position of the glycerol backbone. Next, magnesium-dependent phosphatidate phosphatase catalyzes the conversion of phosphatidic acid into diacylglycerol. Last, the enzyme diacylglycerol O-acyltransferase synthesizes triacylglycerol from diacylglycerol and a fatty acyl-CoA.

Steps
1. NADH + Dihydroxyacetone phosphate + Hydrogen Ion => NAD + Glycerol 3-phosphate; catalysed by Glycerol-3-phosphate dehydrogenase [NAD(+)], cytoplasmic (GPD1)
2. Linoleoyl-CoA + Glycerol 3-phosphate => Coenzyme A + LPA(18:2(9Z,12Z)/0:0); catalysed by Glycerol-3-phosphate acyltransferase 1, mitochondrial (GPAM)
3. LPA(18:2(9Z,12Z)/0:0) + Docosanoyl-CoA => Coenzyme A + PA(18:2(9Z,12Z)/22:0); catalysed by 1-acyl-sn-glycerol-3-phosphate acyltransferase alpha (AGPAT1)
4. Water + PA(18:2(9Z,12Z)/22:0) => DG(18:2(9Z,12Z)/22:0/0:0) + Phosphate; catalysed by Phosphatidate phosphatase LPIN1 (LPIN1)
5. DG(18:2(9Z,12Z)/22:0/0:0) + Dihomo-gamma-Linolenoyl-CoA => Coenzyme A + TG(18:2(9Z,12Z)/22:0/20:3(8Z,11Z,14Z)); catalysed by Diacylglycerol O-acyltransferase 1 (DGAT1)

Linked pathways
Glycolysis via Dihydroxyacetone phosphate

Proteins
Glycerol-3-phosphate acyltransferase 1, mitochondrial (GPAM, Q9HCL2); Glycerol-3-phosphate dehydrogenase [NAD(+)], cytoplasmic (GPD1, P21695); 1-acyl-sn-glycerol-3-phosphate acyltransferase alpha (AGPAT1, Q99943); Diacylglycerol O-acyltransferase 1 (DGAT1, O75907); Phosphatidate phosphatase LPIN1 (LPIN1, Q14693)

Metabolites
Coenzyme A; DG(18:2(9Z,12Z)/22:0/0:0); Dihomo-gamma-Linolenoyl-CoA; Dihydroxyacetone phosphate; Docosanoyl-CoA; Glycerol 3-phosphate; Hydrogen Ion; LPA(18:2(9Z,12Z)/0:0); Linoleoyl-CoA; NAD; NADH; PA(18:2(9Z,12Z)/22:0); Phosphate; TG(18:2(9Z,12Z)/22:0/20:3(8Z,11Z,14Z)); Water

References
PMID 18238778, PMID 21873652, PMID 16214399, PMID 8944226, PMID 24549054, PMID 7772607, PMID 14702039, PMID 17974005